Pentose phosphate pathway in Staphylococcus aureus subsp aureus GR1
Subsystem of AGORA2 Staphylococcus aureus subsp aureus GR1, a genome-scale metabolic model of Staphylococcus aureus subsp aureus GR1, version 2.01. It holds 20 reactions and 18 genes.

reaction | equation | compartment | EC | gene rule | PMID
Deoxyribokinase | ATP + 2-deoxy-D-ribose -> 2-deoxy-D-ribose 5-phosphate(2-) + ADP + H+ | cytosol | 2.7.1.15 | OOK_RS0110370 | -
2-Deoxy-D-ribose-5-phosphate acetaldehyde-lyase | 2-deoxy-D-ribose 5-phosphate(2-) <-> Acetaldehyde + Glyceraldehyde 3-phosphate | cytosol | 4.1.2.4 | OOK_RS0110825 | -
Transaldolase | Glyceraldehyde 3-phosphate + Sedoheptulose 7-phosphate <-> D-Erythrose 4-phosphate + D-Fructose 6-phosphate | cytosol | 2.2.1.2 | 1144272.3.2007_41.peg | -
Sedoheptulose 1,7-bisphosphate D-glyceraldehyde-3-phosphate-lyase | Sedoheptulose 1,7-bisphosphate <-> Dihydroxyacetone phosphate + D-Erythrose 4-phosphate | cytosol | 4.1.2.13 | OOK_RS0109040 or OOK_RS0102125 | -
Transketolase | D-Erythrose 4-phosphate + D-xylulose 5-phosphate(2-) <-> D-Fructose 6-phosphate + Glyceraldehyde 3-phosphate | cytosol | 2.2.1.1 | 1144272.3.1434_42.peg | -
Transketolase | alpha-D-Ribose 5-phosphate + D-xylulose 5-phosphate(2-) <-> Glyceraldehyde 3-phosphate + Sedoheptulose 7-phosphate | cytosol | 2.2.1.1 | 1144272.3.1434_42.peg | -
ATPSedoheptulose 7-phosphate 1-phosphotransferase | ATP + Sedoheptulose 7-phosphate -> ADP + H+ + Sedoheptulose 1,7-bisphosphate | cytosol | 2.7.1.11 | OOK_RS0104585 | -
2-Deoxy-D-Ribose 1-Phosphate 1, 5-Phosphomutase Ec:5.4.2.7 | 2-Deoxy-D-ribose 1-phosphate <-> 2-deoxy-D-ribose 5-phosphate(2-) | cytosol | 5.4.2.7 | OOK_RS0109715 | -
glucose 6-phosphate dehydrogenase | D-Glucose 6-phosphate + NADP+ -> 6-phospho-D-glucono-1,5-lactone + H+ + NADPH | cytosol | - | OOK_RS0105555 | -
6-Phosphogluconolactonase | 6-phospho-D-glucono-1,5-lactone + H2O -> 6-Phospho-D-gluconate + H+ | cytosol | 3.1.1.31 | 1144272.3.1704_32.peg | -
Phosphogluconate Dehydrogenase | 6-Phospho-D-gluconate + NADP+ -> CO2 + NADPH + D-ribulose 5-phosphate(2-) | cytosol | 1.1.1.351, 1.1.1.44 | 1144272.3.998_18.peg | -
Ribulose 5-Phosphate 3-Epimerase | D-ribulose 5-phosphate(2-) <-> D-xylulose 5-phosphate(2-) | cytosol | 5.1.3.1 | OOK_RS0104310 | -
Ribose-5-Phosphate Isomerase | alpha-D-Ribose 5-phosphate <-> D-ribulose 5-phosphate(2-) | cytosol | 5.3.1.6 | OOK_RS0107385 | -
gluconokinase | ATP + D-gluconate -> 6-Phospho-D-gluconate + ADP + H+ | cytosol | 2.7.1.12 | OOK_RS0114415 | -
Phosphopentomutase | alpha-D-Ribose 1-phosphate <-> alpha-D-Ribose 5-phosphate | cytosol | 5.4.2.-, 5.4.2.2, 5.4.2.7 | OOK_RS0109715 | -
Phosphoribosylpyrophosphate Synthetase | ATP + alpha-D-Ribose 5-phosphate <-> AMP + H+ + 5-Phospho-alpha-D-ribose 1-diphosphate | cytosol | 2.7.6.1 | OOK_RS0101825 | -
Ribokinase | ATP + D-ribose -> ADP + H+ + alpha-D-Ribose 5-phosphate | cytosol | 2.7.1.15 | OOK_RS0110370 | -
D-Ribulokinase | ATP + D-ribulose -> ADP + H+ + D-ribulose 5-phosphate(2-) | cytosol | 2.7.1.47 | OOK_RS0114115 | -
L-ribulokinase (L-ribulose) | ATP + L-Ribulose -> ADP + H+ + L-Ribulose 5-phosphate | cytosol | 2.7.1.16 | OOK_RS0114115 | -
Xylitol Dehydrogenase (D-Xyulose-Forming) | NAD+ + xylitol <-> H+ + NADH + D-xylulose | cytosol | 1.1.1.9 | OOK_RS0110280 or OOK_RS0110300 | -

Genes: OOK_RS0110370, OOK_RS0110825, OOK_RS0109040, OOK_RS0102125, OOK_RS0105555, 1144272.3.998_18.peg, OOK_RS0114415, OOK_RS0104585, 1144272.3.1704_32.peg, OOK_RS0109715, OOK_RS0101825, OOK_RS0114115, OOK_RS0104310, OOK_RS0107385, 1144272.3.2007_41.peg, 1144272.3.1434_42.peg, OOK_RS0110280, OOK_RS0110300